Linoleate metabolism in Homo sapiens
Subsystem of blankName (kaist-sbml/BtaSBML2964), a genome-scale metabolic model of Homo sapiens. It holds 35 reactions and 63 genes.

reaction | equation | compartment | EC | gene rule | PMID
MAR02437: linoleate:oxygen 9-oxidoreductase | linoleate + O2 → 9(S)-HPODE | cytosol | - | - | -
MAR02438 | 9(S)-HPODE + H+ + NADPH ⇌ 9-hydroxyoctadecadienoate + H2O + NADP+ | cytosol | 1.14.99.1 | PTGS2 or PTGS1 | -
MAR02439: linoleate:oxygen 11S-oxidoreductase | linoleate + O2 → 11-HpODE | cytosol | 1.13.11.45 | - | 11686005
MAR02440: Linoleate:oxygen 13-oxidoreductase | linoleate + O2 → 13(S)-HPODE | cytosol | 1.13.11.12, 1.13.11.33 | ALOX15 or ALOX15B | -
MAR02441 | 13(S)-HPODE + H+ + NADPH → 13(S)-HODE + H2O + NADP+ | cytosol | 1.11.1.9 | GPX7 or PRDX6 or GPX8 or GPX4 or GPX2 or GPX6 or GPX3 or GPX5 or GPX1 | -
MAR02442 | 13(S)-HPODE + H2O ⇌ 4-hydroperoxy-2-nonenal + nonanoic acid | cytosol | - | - | 11408659, 11686005
MAR02453 | 4-hydroperoxy-2-nonenal ⇌ 4-oxo-2-nonenal + H2O | cytosol | - | - | 11408659, 11686005
MAR02451 | 1-hydroperoxy-8-carboxyoctyl-3,4-epoxynon-(2E)-enyl-ether ⇌ 4-oxo-2-nonenal + azelaic acid + 3 H+ | cytosol | - | - | 11686005, 11408659
MAR02452 | 1-hydroperoxy-8-carboxyoctyl-3,4-epoxynon-(2E)-enyl-ether ⇌ 3,4-epoxynonanal + azelaic acid + H+ | cytosol | - | - | 11686005, 11408659
MAR02454 | 3,4-epoxynonanal ⇌ 4-hydroxy-2-nonenal | cytosol | - | - | 11686005, 11408659
MAR02443 | 13(S)-HPODE + ferricytochrome C + H+ ⇌ 13-oxy-radical-octadecadienoate + ferrocytochrome C + H2O | cytosol | - | - | -
MAR02444 | 13-oxo-(9Z,11E)-tridecadienoate + pentyl radical ⇌ 13-oxy-radical-octadecadienoate | cytosol | - | - | 11742529
MAR02445 | 12,13-epoxylinoleic acid-radical ⇌ 13-oxy-radical-octadecadienoate | cytosol | - | - | 11742529
MAR02447 | 12,13-epoxy-9-alkoxy-(10E)-octadecenoate + ferricytochrome C + H2O ⇌ 12,13-epoxy-9-hydroperoxy-(10E)-octadecenoate + ferrocytochrome C + H+ | cytosol | - | - | -
MAR02446 | 12,13-epoxy-9-hydroperoxy-(10E)-octadecenoate + monodehydroascorbate ⇌ 12,13-epoxylinoleic acid-radical + ascorbate + O2 | cytosol | - | - | 11742529
MAR02455 | H+ + linoleate + NADPH + O2 → 9(10)-EpOME + H2O + NADP+ | cytosol | 1.14.14.1 | CYP3A43 or CYP2D6 or CYP3A5 or CYP2C18 or CYP2E1 or CYP2J2 or CYP19A1 or CYP1B1 or CYP2C9 or CYP2C8 or CYP1A1 or CYP1A2 or CYP4B1 or CYP2U1 or CYP3A4 or CYP3A7 or CYP2C19 or CYP2S1 or CYP4F11 or CYP4Z1 or CYP4F12 or CYP4X1 or CYP4F8 or CYP2B6 or CYP2F1 or CYP2A13 or CYP2A7 or CYP2A6 | -
MAR02459: 9(10)-EpOME hydrolase | 9(10)-EpOME + H2O ⇌ 9,10-hydroxyoctadec-12(Z)-enoate | cytosol | 3.3.2.9, 3.3.2.10 | EPHX2 or EPHX1 | 10933884
MAR02461 | 9,10-hydroxyoctadec-12(Z)-enoate + UDP-glucuronate ⇌ 9-hydroxy-10-O-D-glucuronoside-(12Z)-octadecenoate + H+ + UDP | cytosol | 2.4.1.17 | UGT2B10 or UGT2A3 or UGT2B28 or UGT3A1 or UGT2B4 or UGT1A6 or UGT3A2 or UGT2B7 or UGT2A1 or UGT2B15 or UGT2B17 or UGT2B11 or UGT1A5 or UGT1A9 or UGT1A1 or UGT1A8 or UGT1A10 or UGT1A3 or UGT1A7 or UGT1A4 | 10933884
MAR02463 | 10-hydroxy-octadec-(12Z)-enoate-9-beta-D-glucuronide + H+ + UDP ⇌ 9,10-hydroxyoctadec-12(Z)-enoate + UDP-glucuronate | cytosol | 2.4.1.17 | UGT2B10 or UGT2A3 or UGT2B28 or UGT3A1 or UGT2B4 or UGT1A6 or UGT3A2 or UGT2B7 or UGT2A1 or UGT2B15 or UGT2B17 or UGT2B11 or UGT1A5 or UGT1A9 or UGT1A1 or UGT1A8 or UGT1A10 or UGT1A3 or UGT1A7 or UGT1A4 | 10933884
MAR02467 | 12,13-hydroxyoctadec-9(z)-enoate + UDP-glucuronate ⇌ 12-hydroxy-13-O-D-glucuronoside-octadec-(9Z)-enoate + H+ + UDP | cytosol | 2.4.1.17 | UGT2B10 or UGT2A3 or UGT2B28 or UGT3A1 or UGT2B4 or UGT1A6 or UGT3A2 or UGT2B7 or UGT2A1 or UGT2B15 or UGT2B17 or UGT2B11 or UGT1A5 or UGT1A9 or UGT1A1 or UGT1A8 or UGT1A10 or UGT1A3 or UGT1A7 or UGT1A4 | 10933884
MAR02469 | 12,13-hydroxyoctadec-9(z)-enoate + UDP-glucuronate ⇌ 12-O-D-glucuronoside-13-hydroxyoctadec-(9Z)-enoate + H+ + UDP | cytosol | 2.4.1.17 | UGT2B10 or UGT2A3 or UGT2B28 or UGT3A1 or UGT2B4 or UGT1A6 or UGT3A2 or UGT2B7 or UGT2A1 or UGT2B15 or UGT2B17 or UGT2B11 or UGT1A5 or UGT1A9 or UGT1A1 or UGT1A8 or UGT1A10 or UGT1A3 or UGT1A7 or UGT1A4 | 10933884
MAR02456 | H+ + linoleate + NADPH + O2 → 9(10)-EpOME + H2O + NADP+ | endoplasmic reticulum | 1.14.14.1 | CYP3A43 or CYP2D6 or CYP3A5 or CYP2C18 or CYP2E1 or CYP2J2 or CYP19A1 or CYP1B1 or CYP2C9 or CYP2C8 or CYP1A1 or CYP1A2 or CYP4B1 or CYP2U1 or CYP3A4 or CYP3A7 or CYP2C19 or CYP2S1 or CYP4F11 or CYP4Z1 or CYP4F12 or CYP4X1 or CYP4F8 or CYP2B6 or CYP2F1 or CYP2A13 or CYP2A7 or CYP2A6 | -
MAR02460: 9(10)-EpOME hydrolase | 9(10)-EpOME + H2O ⇌ 9,10-hydroxyoctadec-12(Z)-enoate | endoplasmic reticulum | 3.3.2.9, 3.3.2.10 | EPHX2 or EPHX1 | 10933884
MAR02462 | 9,10-hydroxyoctadec-12(Z)-enoate + UDP-glucuronate → 9-hydroxy-10-O-D-glucuronoside-(12Z)-octadecenoate + H+ + UDP | endoplasmic reticulum | 2.4.1.17 | UGT2B10 or UGT2A3 or UGT2B28 or UGT3A1 or UGT2B4 or UGT1A6 or UGT3A2 or UGT2B7 or UGT2A1 or UGT2B15 or UGT2B17 or UGT2B11 or UGT1A5 or UGT1A9 or UGT1A1 or UGT1A8 or UGT1A10 or UGT1A3 or UGT1A7 or UGT1A4 | 10933884
MAR02464 | 9,10-hydroxyoctadec-12(Z)-enoate + UDP-glucuronate → 10-hydroxy-octadec-(12Z)-enoate-9-beta-D-glucuronide + H+ + UDP | endoplasmic reticulum | 2.4.1.17 | UGT2B10 or UGT2A3 or UGT2B28 or UGT3A1 or UGT2B4 or UGT1A6 or UGT3A2 or UGT2B7 or UGT2A1 or UGT2B15 or UGT2B17 or UGT2B11 or UGT1A5 or UGT1A9 or UGT1A1 or UGT1A8 or UGT1A10 or UGT1A3 or UGT1A7 or UGT1A4 | 10933884
MAR02457 | H+ + linoleate + NADPH + O2 → 12(13)-EpOME + H2O + NADP+ | cytosol | 1.14.14.1 | CYP3A43 or CYP2D6 or CYP3A5 or CYP2C18 or CYP2E1 or CYP2J2 or CYP19A1 or CYP1B1 or CYP2C9 or CYP2C8 or CYP1A1 or CYP1A2 or CYP4B1 or CYP2U1 or CYP3A4 or CYP3A7 or CYP2C19 or CYP2S1 or CYP4F11 or CYP4Z1 or CYP4F12 or CYP4X1 or CYP4F8 or CYP2B6 or CYP2F1 or CYP2A13 or CYP2A7 or CYP2A6 | -
MAR02465 | 12(13)-EpOME + H2O ⇌ 12,13-hydroxyoctadec-9(z)-enoate | cytosol | 3.3.2.9, 3.3.2.10 | EPHX2 or EPHX1 | 10933884
MAR02458 | H+ + linoleate + NADPH + O2 → 12(13)-EpOME + H2O + NADP+ | endoplasmic reticulum | 1.14.14.1 | CYP3A43 or CYP2D6 or CYP3A5 or CYP2C18 or CYP2E1 or CYP2J2 or CYP19A1 or CYP1B1 or CYP2C9 or CYP2C8 or CYP1A1 or CYP1A2 or CYP4B1 or CYP2U1 or CYP3A4 or CYP3A7 or CYP2C19 or CYP2S1 or CYP4F11 or CYP4Z1 or CYP4F12 or CYP4X1 or CYP4F8 or CYP2B6 or CYP2F1 or CYP2A13 or CYP2A7 or CYP2A6 | -
MAR02466 | 12(13)-EpOME + H2O ⇌ 12,13-hydroxyoctadec-9(z)-enoate | endoplasmic reticulum | 3.3.2.9, 3.3.2.10 | EPHX2 or EPHX1 | 10933884
MAR02468 | 12,13-hydroxyoctadec-9(z)-enoate + UDP-glucuronate → 12-hydroxy-13-O-D-glucuronoside-octadec-(9Z)-enoate + H+ + UDP | endoplasmic reticulum | 2.4.1.17 | UGT2B10 or UGT2A3 or UGT2B28 or UGT3A1 or UGT2B4 or UGT1A6 or UGT3A2 or UGT2B7 or UGT2A1 or UGT2B15 or UGT2B17 or UGT2B11 or UGT1A5 or UGT1A9 or UGT1A1 or UGT1A8 or UGT1A10 or UGT1A3 or UGT1A7 or UGT1A4 | 10933884
MAR02470 | 12,13-hydroxyoctadec-9(z)-enoate + UDP-glucuronate → 12-O-D-glucuronoside-13-hydroxyoctadec-(9Z)-enoate + H+ + UDP | endoplasmic reticulum | 2.4.1.17 | UGT2B10 or UGT2A3 or UGT2B28 or UGT3A1 or UGT2B4 or UGT1A6 or UGT3A2 or UGT2B7 or UGT2A1 or UGT2B15 or UGT2B17 or UGT2B11 or UGT1A5 or UGT1A9 or UGT1A1 or UGT1A8 or UGT1A10 or UGT1A3 or UGT1A7 or UGT1A4 | 10933884
MAR02448 | 12,13-epoxy-9-alkoxy-(10E)-octadecenoate + H+ ⇌ octanoate radical + trans-4,5-epoxy-(2E)-decenal | cytosol | - | - | 11742529
MAR02449 | 12,13-epoxy-9-alkoxy-(10E)-octadecenoate + H2O → 9,10-12,13-diepoxy-octadecanoate + hydroxide | cytosol | - | - | 11686005, 11408659
MAR02450 | 9,10-12,13-diepoxy-octadecanoate + O2 → 1-hydroperoxy-8-carboxyoctyl-3,4-epoxynon-(2E)-enyl-ether | cytosol | - | - | 11686005, 11408659
MAR03830 | 9,10-12,13-diepoxy-octadecanoate → 12,13-epoxy-9-alkoxy-(10E)-octadecenoate + H+ | cytosol | 4.2.1.17 | - | 11408659, 11686005

Genes: PTGS2, PTGS1, ALOX15, ALOX15B, GPX7, PRDX6, GPX8, GPX4, GPX2, GPX6, GPX3, GPX5, GPX1, CYP3A43, CYP2D6, CYP3A5, CYP2C18, CYP2E1, CYP2J2, CYP19A1, CYP1B1, CYP2C9, CYP2C8, CYP1A1, CYP1A2, CYP4B1, CYP2U1, CYP3A4, CYP3A7, CYP2C19, CYP2S1, CYP4F11, CYP4Z1, CYP4F12, CYP4X1, CYP4F8, CYP2B6, CYP2F1, CYP2A13, CYP2A7, CYP2A6, EPHX2, EPHX1, UGT2B10, UGT2A3, UGT2B28, UGT3A1, UGT2B4, UGT1A6, UGT3A2, UGT2B7, UGT2A1, UGT2B15, UGT2B17, UGT2B11, UGT1A5, UGT1A9, UGT1A1, UGT1A8, UGT1A10, UGT1A3, UGT1A7, UGT1A4